diethylphosphate degradation in Bifidobacterium animalis
Subsystem of YL2 (AGStecher/OMM12-Resource), a genome-scale metabolic model of Bifidobacterium animalis. It holds 5 reactions and 1 gene.

1. Glycerone phosphate phosphohydrolase (alkaline optimum) (rxn00743_c0), EC 3.1.3.2
   H2O + Glycerone-phosphate => Phosphate + Glycerone  (cytosol)
   Genes: QQQ90484_1

2. thiamin monophosphate phosphohydrolase (rxn01539_c0), EC 3.1.3.2
   H2O + Thiamine phosphate => Phosphate + Thiamin  (cytosol)
   Genes: QQQ90484_1

3. 4-Nitrophenyl phosphate phosphohydrolase (rxn02166_c0), EC 3.1.3.2
   H2O + 4-Nitrophenyl phosphate => Phosphate + PNP  (cytosol)
   Genes: QQQ90484_1

4. 2-Amino-4-hydroxy-6-(erythro-1,2,3-trihydroxypropyl) dihydropteridine triphosphate phosphohydrolase (alkaline optimum) (rxn03167_c0), EC 3.1.3.2, 3.1.3.1
   3 H2O + 7,8-Dihydroneopterin 3'-triphosphate => 2 H+ + 3 Phosphate + Dihydroneopterin  (cytosol)
   Genes: QQQ90484_1

5. alkaline phosphatase (rxn25123_c0), EC 3.1.3.2, 3.1.3.1
   H2O + ethylphosphate => Phosphate + Ethanol  (cytosol)
   Genes: QQQ90484_1